Staphylococcus_aureus_subsp._aureus_N315_SEED_model (yw595/SEED): Leucine Degradation and HMG-CoA Metabolism
Organism: Staphylococcus aureus subsp. aureus N315
4 reactions and 4 genes.

1. L-Leucine:2-oxoglutarate aminotransferase, EC 2.6.1.6
   2-Oxoglutarate + L-Leucine <=> L-Glutamate + 4MOP  (cytosol)
   Genes: peg.526

2. rxn07432, EC 1.2.4.4
   TPP + H+ + 4MOP => CO2 + 3-Methyl-1-hydroxybutyl-TPP  (cytosol)
   Genes: peg.1392 and peg.1393

3. rxn07433, EC 1.2.4.4
   Lipoamide + 3-Methyl-1-hydroxybutyl-TPP <=> TPP + S-(3-Methylbutanoyl)-dihydrolipoamide-E  (cytosol)
   Genes: peg.1392 and peg.1393

4. 3-methylbutanoyl-CoA:enzyme N6-(dihydrolipoyl)lysine, EC 2.3.1.168
   Dihydrolipoamide + Isovaleryl-CoA <=> CoA + S-(3-Methylbutanoyl)-dihydrolipoamide-E  (cytosol)
   Genes: peg.1391